Burkholderia.gladioli_11_model (LanCong07/maize): Inorganic Ion Transport and Metabolism
Organism: Burkholderia gladioli
14 reactions and 5 genes.
The model file names no subsystems; reactions are grouped by the subsystem or pathway that their identifiers have in BiGG, VMH, KEGG or MetaCyc, so a group may be only a fragment of its pathway.

1. Enterochelin Esterase (ENTERES), EC 3.1.1
   Enterochelin + 3 H2O → 3 2,3-dihydroxybenzoylserine + 2 H+  (cytosol)
   Rhea 28018, 28019; MetaNetX MNXR97934

2. FMNH2-dependent monooxygenase (FDMO), EC 1.14.14.5
   Reduced FMN + Isethionic acid + O2 → FMN C17H19N4O9P + Glycolaldehyde + H2O + H+ + Sulfite  (cytosol)
   Genes: bin3_IDBA_re_assembly_contigs_fa_63
   Rhea 29715, 29716; MetaNetX MNXR99485

3. Hydrogen sulfide oxidation (H2SO)
   Hydrogen sulfide + 2 O2 → 2 H+ + Sulfate  (cytosol)
   Genes: none (spontaneous)
   MetaNetX MNXR100493

4. O2 transport via diffusion (periplasm) (O2tpp)
   O2 [periplasm] ⇌ O2 [cytosol]
   Genes: none (spontaneous)
   MetaNetX MNXR102090

5. Phosphate reversible transport via symport (periplasm) (PIt2rpp)
   H+ [periplasm] + Phosphate [periplasm] → H+ [cytosol] + Phosphate [cytosol]
   Genes: bin3_IDBA_re_assembly_contigs_fa_43
   Rhea 29939, 29940; MetaNetX MNXR102872

6. Selenate reductase (SELR)
   Menaquinol 8 + Selenate → H2O + Menaquinone 8 + Selenite  (cytosol)
   Genes: bin3_IDBA_re_assembly_contigs_fa_46
   Rhea 34939, 34940; MetaNetX MNXR104323

7. Potassium ABC transporter (periplasm) (Kabcpp), EC 3.6.3.10, 3.6.3.12
   ATP [cytosol] + H2O [cytosol] + Potassium [periplasm] → ADP [cytosol] + H+ [cytosol] + Potassium [cytosol] + Phosphate [cytosol]
   Genes: bin3_IDBA_re_assembly_contigs_fa_14
   Rhea 16777, 16778; MetaNetX MNXR100657

8. Potassium transport out via proton antiport (periplasm) (Kt3pp)
   H+ [periplasm] + Potassium [cytosol] → H+ [cytosol] + Potassium [periplasm]
   Rhea 29467, 29468; MetaNetX MNXR100939

9. Magnesium (Mg+2) transport in/out via proton antiport (periplasm) (MG2t3_2pp)
   2 H+ [periplasm] + Magnesium [cytosol] → 2 H+ [cytosol] + Magnesium [periplasm]
   MetaNetX MNXR101508

10. Magnesium (Mg+2) ABC transporter (ubtake, periplasm) (MG2uabcpp), EC 3.6.3.2
   ATP [cytosol] + H2O [cytosol] + Magnesium [periplasm] → ADP [cytosol] + H+ [cytosol] + Magnesium [cytosol] + Phosphate [cytosol]
   Genes: bin3_IDBA_re_assembly_contigs_fa_12
   Rhea 10260, 10261; MetaNetX MNXR101505

11. Nickle (Ni+2) transport out via proton antiport (periplasm) (NI2t3pp)
   H+ [periplasm] + Nickel [cytosol] → H+ [cytosol] + Nickel [periplasm]
   MetaNetX MNXR101956

12. Nickel transport via ABC system (uptake, periplasm) (NI2uabcpp), EC 3.6.3.24
   ATP [cytosol] + H2O [cytosol] + Nickel [periplasm] → ADP [cytosol] + H+ [cytosol] + Nickel [cytosol] + Phosphate [cytosol]
   Genes: bin3_IDBA_re_assembly_contigs_fa_12
   Rhea 15557, 15558; MetaNetX MNXR101959

Boundary reactions, extracellular space, both ways: Selenite; Selenate.

Genes: bin3_IDBA_re_assembly_contigs_fa_63, bin3_IDBA_re_assembly_contigs_fa_14, bin3_IDBA_re_assembly_contigs_fa_12, bin3_IDBA_re_assembly_contigs_fa_43, bin3_IDBA_re_assembly_contigs_fa_46